Pathway: Metabolic pathways - Sphingomonas aliaeris (part 5 of 7)
KEGG pathway sari01100
Organism: Sphingomonas aliaeris (Prokaryotes > Bacteria > Alphaproteobacteria > Sphingomonas)
Genes are placed on KEGG's reference pathway by orthology. The organism may not use every step.

[Further reactions]
* L-Tryptophan <=> L-Formylkynurenine. L-Tryptophan + Oxygen <=> L-Formylkynurenine (R00678, EC 1.13.11.11). Catalysed by tryptophan 2,3-dioxygenase: H5J25_08115.
* 3-Hydroxy-L-kynurenine <=> 3-Hydroxyanthranilate. 3-Hydroxy-L-kynurenine + H2O <=> 3-Hydroxyanthranilate + L-Alanine (R02668, EC 3.7.1.3). Catalysed by kynureninase: kynU (H5J25_08455).
* 3-Methoxy-4-hydroxy-5-polyprenylbenzoate <=> 2-Polyprenyl-6-methoxyphenol. 3-Methoxy-4-hydroxy-5-polyprenylbenzoate <=> 2-Polyprenyl-6-methoxyphenol + CO2 (R08772, EC 4.1.1.130). Catalysed by 4-hydroxy-3-methoxy-5-polyprenylbenzoate decarboxylase: H5J25_00830.
* 4-Methyl-2-oxopentanoate + Thiamin diphosphate <=> 3-Methyl-1-hydroxybutyl-ThPP + CO2 (R07601, EC 1.2.4.4). Catalysed by 2-oxoisovalerate dehydrogenase E1 component subunit alpha: H5J25_13055; 2-oxoisovalerate dehydrogenase E1 component subunit beta: H5J25_13060.
* 3-Methyl-1-hydroxybutyl-ThPP + Enzyme N6-(lipoyl)lysine <=> [Dihydrolipoyllysine-residue (2-methylpropanoyl)transferase] S-(3-methylbutanoyl)dihydrolipoyllysine + Thiamin diphosphate (R07602, EC 1.2.4.4). Catalysed by 2-oxoisovalerate dehydrogenase E1 component subunit alpha: H5J25_13055; 2-oxoisovalerate dehydrogenase E1 component subunit beta: H5J25_13060.
* 3-Methylbutanoyl-CoA <=> 3-Methylcrotonyl-CoA. 3-Methylbutanoyl-CoA + FAD <=> 3-Methylcrotonyl-CoA + FADH2 (R04095, EC 1.3.8.4, 1.3.8.7). Catalysed by acyl-CoA dehydrogenase: H5J25_02405, H5J25_11745, H5J25_11785, H5J25_13045; isovaleryl-CoA dehydrogenase: H5J25_03160.
* 3-Methylcrotonyl-CoA <=> 3-Methylglutaconyl-CoA. ATP + 3-Methylcrotonyl-CoA + HCO3- <=> ADP + Orthophosphate + 3-Methylglutaconyl-CoA (R04138, EC 6.4.1.4). Catalysed by 3-methylcrotonyl-CoA carboxylase alpha subunit: H5J25_03170.
* Oxaloacetate <=> L-Aspartate. L-Aspartate + 2-Oxoglutarate <=> Oxaloacetate + L-Glutamate (R00355, EC 2.6.1.1). Catalysed by aspartate aminotransferase: H5J25_17400.
* Glycine <=> 5-Aminolevulinate. Succinyl-CoA + Glycine <=> 5-Aminolevulinate + CoA + CO2 (R00830, EC 2.3.1.37). Catalysed by 5-aminolevulinate synthase: hemA (H5J25_16765).
* N-Acetyl-L-glutamate <=> N-Acetyl-L-glutamate 5-phosphate. ATP + N-Acetyl-L-glutamate <=> ADP + N-Acetyl-L-glutamate 5-phosphate (R02649, EC 2.7.2.8). Catalysed by acetylglutamate kinase: argB (H5J25_16310).
* N-Acetyl-L-glutamate 5-semialdehyde <=> N-Acetylornithine. N-Acetylornithine + 2-Oxoglutarate <=> N-Acetyl-L-glutamate 5-semialdehyde + L-Glutamate (R02283, EC 2.6.1.11). Catalysed by acetylornithine/N-succinyldiaminopimelate aminotransferase: H5J25_05265.
* Anthraniloyl-CoA <=> 2-Methylquinolin-4-ol. Anthraniloyl-CoA + 2 Malonyl-CoA <=> 2-Methylquinolin-4-ol + 3 CO2 + 3 CoA (R12049, EC 2.3.1.-). Catalysed by acyl carrier protein: H5J25_06575, H5J25_10005.
* Indoleglycerol phosphate <=> Indole. Indoleglycerol phosphate <=> Indole + D-Glyceraldehyde 3-phosphate (R02340, EC 4.2.1.20). Catalysed by tryptophan synthase alpha chain: H5J25_08690; tryptophan synthase beta chain: trpB.
* Acetate <=> Acetyl-CoA. ATP + Acetate + CoA <=> AMP + Diphosphate + Acetyl-CoA (R00235, EC 6.2.1.1). Catalysed by acetyl-CoA synthetase: acs (H5J25_08940).
* D-Glucose 1-phosphate <=> UDP-glucose. UTP + D-Glucose 1-phosphate <=> Diphosphate + UDP-glucose (R00289, EC 2.7.7.9). Catalysed by UTP--glucose-1-phosphate uridylyltransferase: galU (H5J25_03185).
* L-Gulonate <=> L-Gulono-1,4-lactone. L-Gulono-1,4-lactone + H2O <=> L-Gulonate (R02933, EC 3.1.1.17). Catalysed by gluconolactonase: H5J25_01945, H5J25_07725.
* 5,10-Methylenetetrahydrofolate <=> 5-Methyltetrahydrofolate. 5-Methyltetrahydrofolate + NAD+ <=> 5,10-Methylenetetrahydrofolate + NADH + H+ (R07168, EC 1.5.1.54). Catalysed by methylenetetrahydrofolate reductase (NADH): metF (H5J25_10945).
* Thiamin monophosphate <=> Thiamine. Thiamin monophosphate + H2O <=> Thiamine + Orthophosphate (R02135, EC 3.1.3.100). Catalysed by ribosome biogenesis GTPase / thiamine phosphate phosphatase: rsgA (H5J25_02245).
* 2-trans,6-trans-Farnesal <=> Farnesoic acid. 2-trans,6-trans-Farnesal + NAD+ + H2O <=> Farnesoic acid + NADH + H+ (R08146, EC 1.2.1.3). Catalysed by aldehyde dehydrogenase (NAD+): H5J25_08120.
* N-Carbamoyl-L-aspartate <=> (S)-Dihydroorotate. (S)-Dihydroorotate + H2O <=> N-Carbamoyl-L-aspartate (R01993, EC 3.5.2.3). Catalysed by dihydroorotase: H5J25_01545, H5J25_02610, H5J25_05575.
* Orotate + 5-Phospho-alpha-D-ribose 1-diphosphate <=> Orotidine 5'-phosphate. Orotidine 5'-phosphate + Diphosphate <=> Orotate + 5-Phospho-alpha-D-ribose 1-diphosphate (R01870, EC 2.4.2.10). Catalysed by orotate phosphoribosyltransferase: H5J25_15925.
* Orotidine 5'-phosphate <=> UMP. Orotidine 5'-phosphate <=> UMP + CO2 (R00965, EC 4.1.1.23). Catalysed by orotidine-5'-phosphate decarboxylase: pyrF (H5J25_08710).
* Ammonia <=> L-Glutamine. ATP + L-Glutamate + Ammonia <=> ADP + Orthophosphate + L-Glutamine (R00253, EC 6.3.1.2). Catalysed by glutamine synthetase: glnA (H5J25_08135).
* (2R)-3-Sulfolactate <=> 3-Sulfopyruvate. (2R)-3-Sulfolactate + NAD+ <=> 3-Sulfopyruvate + NADH + H+ (R07136, EC 1.1.1.37). Catalysed by malate dehydrogenase: mdh.
* 3-Oxopropanoate <=> Acetyl-CoA. 3-Oxopropanoate + CoA + NAD+ <=> Acetyl-CoA + CO2 + NADH + H+ (R00705, EC 1.2.1.18, 1.2.1.27). Catalysed by malonate-semialdehyde dehydrogenase (acetylating) / methylmalonate-semialdehyde dehydrogenase: H5J25_16620.
* 3-Oxopropanoate <=> Acetyl-CoA. 3-Oxopropanoate + CoA + NADP+ <=> Acetyl-CoA + CO2 + NADPH + H+ (R00706, EC 1.2.1.18). Catalysed by malonate-semialdehyde dehydrogenase (acetylating) / methylmalonate-semialdehyde dehydrogenase: H5J25_16620.
* O-Phospho-L-homoserine <=> L-Threonine. O-Phospho-L-homoserine + H2O <=> L-Threonine + Orthophosphate (R01466, EC 4.2.3.1). Catalysed by threonine synthase: H5J25_05085, H5J25_15970.
* Acetoacetate <=> (R)-3-Hydroxybutanoate. (R)-3-Hydroxybutanoate + NAD+ <=> Acetoacetate + NADH + H+ (R01361, EC 1.1.1.30). Catalysed by 3-hydroxybutyrate dehydrogenase: H5J25_12445.
* N2-Succinyl-L-arginine <=> N2-Succinyl-L-ornithine. N2-Succinyl-L-arginine + 2 H2O <=> N2-Succinyl-L-ornithine + CO2 + 2 Ammonia (R04189, EC 3.5.3.23). Catalysed by succinylarginine dihydrolase: H5J25_09920.
* N-Succinyl-L-glutamate 5-semialdehyde <=> N-Succinyl-L-glutamate. N-Succinyl-L-glutamate 5-semialdehyde + NAD+ + H2O <=> N-Succinyl-L-glutamate + NADH + H+ (R05049, EC 1.2.1.71). Catalysed by succinylglutamic semialdehyde dehydrogenase: astD (H5J25_12250).
* L-Serine <=> Pyruvate. L-Serine <=> Pyruvate + Ammonia (R00220, EC 4.3.1.19). Catalysed by threonine dehydratase: H5J25_05935, H5J25_10890.
* L-Histidine <=> Hercynine. L-Histidine + 3 S-Adenosyl-L-methionine + H+ <=> Hercynine + 3 S-Adenosyl-L-homocysteine (R01169, EC 2.1.1.44). Catalysed by L-histidine Nalpha-methyltransferase: egtD (H5J25_18495).
* 1D-myo-Inositol 3-phosphate <=> myo-Inositol. 1D-myo-Inositol 3-phosphate + H2O <=> myo-Inositol + Orthophosphate (R01187, EC 3.1.3.25). Catalysed by myo-inositol-1(or 4)-monophosphatase: H5J25_11630, H5J25_13260.
* D-Ribulose 5-phosphate <=> D-Arabinose 5-phosphate. D-Arabinose 5-phosphate <=> D-Ribulose 5-phosphate (R01530, EC 5.3.1.13). Catalysed by arabinose-5-phosphate isomerase: H5J25_10255.
* 6-Phospho-D-gluconate <=> 2-Dehydro-3-deoxy-6-phospho-D-gluconate. 6-Phospho-D-gluconate <=> 2-Dehydro-3-deoxy-6-phospho-D-gluconate + H2O (R02036, EC 4.2.1.12). Catalysed by phosphogluconate dehydratase: H5J25_09980.
* Glycine + Lipoylprotein <=> [Protein]-S8-aminomethyldihydrolipoyllysine + CO2 (R03425, EC 1.4.4.2). Catalysed by glycine cleavage system P protein (glycine dehydrogenase) subunit 1: gcvPA.
* Dihydrolipoylprotein <=> Lipoylprotein. Dihydrolipoylprotein + NAD+ <=> Lipoylprotein + NADH + H+ (R03815, EC 1.8.1.4). Catalysed by dihydrolipoyl dehydrogenase: lpdA.
* D-Galactose <=> alpha-D-Galactose (R10619, EC 5.1.3.3). Catalysed by aldose 1-epimerase: H5J25_14715.
* 1,2-Diacyl-sn-glycerol <=> Triacylglycerol. Triacylglycerol + CoA <=> 1,2-Diacyl-sn-glycerol + Acyl-CoA (R02251, EC 2.3.1.20). Catalysed by wax synthase / diacylglycerol O-acyltransferase: H5J25_10775.
* 2,5-Dioxopentanoate <=> 2-Oxoglutarate. 2,5-Dioxopentanoate + NADP+ + H2O <=> 2-Oxoglutarate + NADPH + H+ (R00264, EC 1.2.1.26, 1.2.1.3). Catalysed by aldehyde dehydrogenase (NAD+): H5J25_08120; 2,5-dioxopentanoate dehydrogenase: H5J25_14695.
* (S)-1-Pyrroline-5-carboxylate <=> L-Proline. L-Proline + NAD+ <=> (S)-1-Pyrroline-5-carboxylate + NADH + H+ (R01248, EC 1.5.1.2). Catalysed by pyrroline-5-carboxylate reductase: proC.
* 3-(Methylthio)propanoyl-CoA <=> 3-(Methylthio)acryloyl-CoA. 3-(Methylthio)propanoyl-CoA + Acceptor <=> 3-(Methylthio)acryloyl-CoA + Reduced acceptor (R11130, EC 1.3.99.41). Catalysed by 3-(methylsulfanyl)propanoyl-CoA dehydrogenase: H5J25_17200.
* Prephenate <=> 3-(4-Hydroxyphenyl)pyruvate. Prephenate + NAD+ <=> 3-(4-Hydroxyphenyl)pyruvate + CO2 + NADH + H+ (R01728, EC 1.3.1.12). Catalysed by cyclohexadieny/prephenate dehydrogenase: H5J25_17620.
* Succinate semialdehyde <=> Succinate. Succinate semialdehyde + NAD+ + H2O <=> Succinate + NADH + H+ (R00713, EC 1.2.1.16). Catalysed by succinate-semialdehyde dehydrogenase / glutarate-semialdehyde dehydrogenase: H5J25_12900.
* Succinate semialdehyde <=> Succinate. Succinate semialdehyde + NADP+ + H2O <=> Succinate + NADPH + H+ (R00714, EC 1.2.1.16, 1.2.1.79). Catalysed by succinate-semialdehyde dehydrogenase / glutarate-semialdehyde dehydrogenase: H5J25_12900.
* L-Arogenate <=> L-Tyrosine. L-Arogenate + NAD+ <=> L-Tyrosine + CO2 + NADH + H+ (R00732, EC 1.3.1.43). Catalysed by cyclohexadieny/prephenate dehydrogenase: H5J25_17620.
* Benzyl alcohol <=> Benzaldehyde. Benzyl alcohol + NAD+ <=> Benzaldehyde + NADH + H+ (R01763, EC 1.1.1.90). Catalysed by aryl-alcohol dehydrogenase: H5J25_00645.
* L-Arogenate <=> L-Phenylalanine. L-Arogenate <=> L-Phenylalanine + H2O + CO2 (R00691, EC 4.2.1.51). Catalysed by prephenate dehydratase: H5J25_03245.
* UDP-glucuronate <=> UDP-D-xylose. UDP-glucuronate <=> UDP-D-xylose + CO2 (R01384, EC 4.1.1.35). Catalysed by UDP-glucuronate decarboxylase: H5J25_02920.
* 6-Dehydro-D-glucose <=> D-Glucose. D-Glucose + NADP+ <=> 6-Dehydro-D-glucose + NADPH + H+ (R12997, EC 1.1.1.432). Catalysed by 6-dehydroglucose reductase: H5J25_01150.
* N-Acylsphingosine <=> Glucosylceramide. UDP-glucose + N-Acylsphingosine <=> UDP + Glucosylceramide (R01497, EC 2.4.1.80). Catalysed by ceramide glucosyltransferase: hpnI (H5J25_10670).
* D-Arginine <=> 5-Guanidino-2-oxopentanoate. D-Arginine + Acceptor + H2O <=> 5-Guanidino-2-oxopentanoate + Ammonia + Reduced acceptor (R11018, EC 1.4.99.6). Catalysed by D-arginine dehydrogenase: H5J25_05495.
* Hexadecanoic acid <=> Palmitoyl-CoA. ATP + Hexadecanoic acid + CoA <=> AMP + Palmitoyl-CoA + Diphosphate (R01280, EC 6.2.1.3). Catalysed by long-chain-fatty-acid---CoA ligase: H5J25_07110, H5J25_12890.
* Ubiquinone + NADH + H+ => Ubiquinol + NAD+. Ubiquinone + NADH + H+ + 4 H+ <=> Ubiquinol + NAD+ + 4 H+ (R11945, EC 7.1.1.2). Catalysed by NADH-quinone oxidoreductase subunit A: ndhC (H5J25_11625); NADH-quinone oxidoreductase subunit B: H5J25_11620; NADH-quinone oxidoreductase subunit C: H5J25_11615; NADH-quinone oxidoreductase subunit D: H5J25_11610; NADH-quinone oxidoreductase subunit E: H5J25_11605; NADH-quinone oxidoreductase subunit G: H5J25_11590; NADH-quinone oxidoreductase subunit H: nuoH (H5J25_11585); NADH-quinone oxidoreductase subunit I: nuoI (H5J25_11580); NADH-quinone oxidoreductase subunit J: H5J25_11575; NADH-quinone oxidoreductase subunit K: nuoK (H5J25_11570); NADH-quinone oxidoreductase subunit M: H5J25_11560; NADH-quinone oxidoreductase subunit N: nuoN (H5J25_11555).
* D-Ribose 5-phosphate <=> 5-Phospho-alpha-D-ribose 1-diphosphate. ATP + D-Ribose 5-phosphate <=> AMP + 5-Phospho-alpha-D-ribose 1-diphosphate (R01049, EC 2.7.6.1). Catalysed by ribose-phosphate pyrophosphokinase: H5J25_17515.
* Thiosulfate <=> Sulfate. Thiosulfate + 5 H2O + 8 Ferricytochrome c <=> 2 Sulfate + 8 Ferrocytochrome c + 10 H+ (R10151). Catalysed by sulfur-oxidizing protein SoxY: H5J25_01685.
* 2-Oxoadipate <=> Glutaryl-CoA. 2-Oxoadipate + CoA + NAD+ <=> Glutaryl-CoA + CO2 + NADH + H+ (R01933, EC 1.2.1.-). Catalysed by dihydrolipoyl dehydrogenase: lpdA; 2-oxoglutarate dehydrogenase E2 component (dihydrolipoamide succinyltransferase): odhB.
* Malonyl-[acyl-carrier protein] + Hexadecanoyl-[acp] <=> 3-Oxostearoyl-[acp]. Hexadecanoyl-[acp] + Malonyl-[acyl-carrier protein] <=> 3-Oxostearoyl-[acp] + Acyl-carrier protein + CO2 (R07762, EC 2.3.1.179). Catalysed by 3-oxoacyl-[acyl-carrier-protein] synthase II: fabF.
* 3-Oxostearoyl-[acp] <=> (3R)-3-Hydroxyoctadecanoyl-[acyl-carrier protein]. 3-Oxostearoyl-[acp] + NADPH + H+ <=> (3R)-3-Hydroxyoctadecanoyl-[acyl-carrier protein] + NADP+ (R07763, EC 1.1.1.100). Catalysed by 3-oxoacyl-[acyl-carrier protein] reductase: H5J25_03595, H5J25_04640, fabG, H5J25_12235.
* (3R)-3-Hydroxyoctadecanoyl-[acyl-carrier protein] <=> (2E)-Octadecenoyl-[acp]. (3R)-3-Hydroxyoctadecanoyl-[acyl-carrier protein] <=> (2E)-Octadecenoyl-[acp] + H2O (R07764, EC 2.3.1.-, 4.2.1.-). Catalysed by 3-hydroxyacyl-[acyl-carrier-protein] dehydratase: fabZ.
* (2E)-Octadecenoyl-[acp] <=> Octadecanoyl-[acyl-carrier protein]. (2E)-Octadecenoyl-[acp] + NADH + H+ <=> Octadecanoyl-[acyl-carrier protein] + NAD+ (R07765, EC 1.3.1.9). Catalysed by enoyl-[acyl-carrier protein] reductase I: fabI; enoyl-[acyl-carrier protein] reductase II: H5J25_15860.
* Retinol <=> Retinal. Retinol + NAD+ <=> Retinal + NADH + H+ (R02124, EC 1.1.1.1). Catalysed by S-(hydroxymethyl)glutathione dehydrogenase / alcohol dehydrogenase: H5J25_11780, H5J25_14065, H5J25_20335.
* Links beta-Carotene and Zeaxanthin. beta-Carotene + 4 Reduced ferredoxin + 2 H+ + 2 Oxygen <=> Zeaxanthin + 4 Oxidized ferredoxin + 2 H2O (R09747, EC 1.14.15.24). Catalysed by beta-carotene 3-hydroxylase: H5J25_02990, H5J25_17505.
* Zeaxanthin <=> Adonixanthin. Zeaxanthin + 2 Reduced acceptor + 2 Oxygen <=> Adonixanthin + 2 Acceptor + 3 H2O (R07571, EC 1.14.99.64). Catalysed by beta-carotene/zeaxanthin 4-ketolase: H5J25_02995.
* Adonixanthin <=> Astaxanthin. Adonixanthin + 2 Reduced acceptor + 2 Oxygen <=> Astaxanthin + 2 Acceptor + 3 H2O (R07573, EC 1.14.99.64). Catalysed by beta-carotene/zeaxanthin 4-ketolase: H5J25_02995.
* CoA <=> Acyl-carrier protein. CoA + Apo-[acyl-carrier protein] <=> Adenosine 3',5'-bisphosphate + Acyl-carrier protein (R01625, EC 2.7.8.7). Catalysed by holo-[acyl-carrier protein] synthase: H5J25_15915.
* Pantetheine 4'-phosphate <=> Dephospho-CoA. Dephospho-CoA + H2O <=> Pantetheine 4'-phosphate + AMP (R03036, EC 3.6.1.9). Catalysed by nucleoside triphosphate diphosphatase: mazG (H5J25_09255).
* Acetoacetyl-CoA <=> Acetoacetate. Succinyl-CoA + Acetoacetate <=> Succinate + Acetoacetyl-CoA (R00410, EC 2.8.3.5). Catalysed by 3-oxoacid CoA-transferase subunit A: H5J25_07720; 3-oxoacid CoA-transferase subunit B: H5J25_07710.
* Acetoacetyl-CoA <=> (S)-3-Hydroxybutanoyl-CoA. (S)-3-Hydroxybutanoyl-CoA + NADP+ <=> Acetoacetyl-CoA + NADPH + H+ (R01976, EC 1.1.1.157). Catalysed by 3-hydroxybutyryl-CoA dehydrogenase: H5J25_01185.
* (R)-3-Hydroxybutanoyl-CoA <=> Poly-beta-hydroxybutyrate. n (R)-3-Hydroxybutanoyl-CoA <=> Poly-beta-hydroxybutyrate + n CoA (R04254, EC 2.3.1.304). Catalysed by poly[(R)-3-hydroxyalkanoate] polymerase subunit PhaC: H5J25_04955, H5J25_10750, phaC (H5J25_17080).
* Poly-beta-hydroxybutyrate <=> (R)-3-((R)-3-Hydroxybutanoyloxy)butanoate. Poly-beta-hydroxybutyrate + H2O <=> Poly[(R)-3-hydroxybutanoate]x + (R)-3-((R)-3-Hydroxybutanoyloxy)butanoate (R05118, EC 3.1.1.75). Catalysed by poly(3-hydroxybutyrate) depolymerase: H5J25_08010.
* 2,5-Dichloro-4-oxohex-2-enedioate <=> 2,5-Dichloro-carboxymethylenebut-2-en-4-olide. 2,5-Dichloro-carboxymethylenebut-2-en-4-olide + H2O <=> 2,5-Dichloro-4-oxohex-2-enedioate (R06835, EC 3.1.1.45). Catalysed by carboxymethylenebutenolidase: H5J25_06280, H5J25_06885, H5J25_17790.
* L-Glutamate <=> L-Glutamine. L-Glutamine + H2O <=> L-Glutamate + Ammonia (R00256, EC 3.5.1.2). Catalysed by glutaminase: H5J25_06255; phosphoribosylformylglycinamidine synthase subunit PurQ / glutaminase: purQ.
* L-Glutamate <=> D-Glutamate (R00260, EC 5.1.1.3). Catalysed by glutamate racemase: H5J25_16755.
* 2-Oxoglutarate <=> L-Glutamate. 2 L-Glutamate + NADP+ <=> L-Glutamine + 2-Oxoglutarate + NADPH + H+ (R00114, EC 1.4.1.13). Catalysed by glutamate synthase (NADPH) small chain: H5J25_18250.
* L-Glutamate <=> (S)-1-Pyrroline-5-carboxylate. (S)-1-Pyrroline-5-carboxylate + NAD+ + 2 H2O <=> L-Glutamate + NADH + H+ (R00707, EC 1.2.1.88). Catalysed by RHH-type transcriptional regulator, proline utilization regulon repressor / proline dehydrogenase / delta 1-pyrroline-5-carboxylate dehydrogenase: putA.
* 2-Oxoglutarate <=> L-Glutamate. L-Glutamate + NAD+ + H2O <=> 2-Oxoglutarate + Ammonia + NADH + H+ (R00243, EC 1.4.1.2). Catalysed by glutamate dehydrogenase: H5J25_13495.
* (4R)-4-Hydroxy-2-oxoglutarate <=> L-erythro-4-Hydroxyglutamate. L-erythro-4-Hydroxyglutamate + 2-Oxoglutarate <=> (4R)-4-Hydroxy-2-oxoglutarate + L-Glutamate (R05052, EC 2.6.1.1). Catalysed by aspartate aminotransferase: H5J25_17400.
* L-erythro-4-Hydroxyglutamate <=> L-1-Pyrroline-3-hydroxy-5-carboxylate. L-1-Pyrroline-3-hydroxy-5-carboxylate + NAD+ + 2 H2O <=> L-erythro-4-Hydroxyglutamate + NADH + H+ (R04444, EC 1.2.1.88). Catalysed by RHH-type transcriptional regulator, proline utilization regulon repressor / proline dehydrogenase / delta 1-pyrroline-5-carboxylate dehydrogenase: putA.
* L-erythro-4-Hydroxyglutamate <=> L-1-Pyrroline-3-hydroxy-5-carboxylate. L-1-Pyrroline-3-hydroxy-5-carboxylate + NADP+ + 2 H2O <=> L-erythro-4-Hydroxyglutamate + NADPH + H+ (R04445, EC 1.2.1.88). Catalysed by RHH-type transcriptional regulator, proline utilization regulon repressor / proline dehydrogenase / delta 1-pyrroline-5-carboxylate dehydrogenase: putA.
* L-erythro-4-Hydroxyglutamate <=> L-4-Hydroxyglutamate semialdehyde. L-erythro-4-Hydroxyglutamate + NADH + H+ <=> L-4-Hydroxyglutamate semialdehyde + NAD+ + H2O (R05051, EC 1.2.1.88). Catalysed by RHH-type transcriptional regulator, proline utilization regulon repressor / proline dehydrogenase / delta 1-pyrroline-5-carboxylate dehydrogenase: putA.
* Glyoxylate <=> Glycolate. Glycolate + Acceptor <=> Glyoxylate + Reduced acceptor (R00476, EC 1.1.99.14). Catalysed by glycolate dehydrogenase FAD-binding subunit: glcE; glycolate dehydrogenase iron-sulfur subunit: glcF.
* Glycine <=> L-Threonine. L-Threonine <=> Glycine + Acetaldehyde (R00751, EC 4.1.2.48). Catalysed by threonine aldolase: H5J25_18565.
* Pyruvate <=> (S)-Lactate. (S)-Lactate + 2 Ferricytochrome c <=> Pyruvate + 2 Ferrocytochrome c + 2 H+ (R00196, EC 1.1.2.3). Catalysed by L-lactate dehydrogenase (cytochrome): lldD (H5J25_00320), H5J25_16340.
* (S)-Lactate <=> Acetate. (S)-Lactate + Oxygen <=> Acetate + CO2 + H2O (R00319, EC 1.13.12.4). Catalysed by lactate 2-monooxygenase: H5J25_03190.
* Acetate <=> Acetyl adenylate. ATP + Acetate <=> Diphosphate + Acetyl adenylate (R00316, EC 6.2.1.1). Catalysed by acetyl-CoA synthetase: acs.
* Acetyl adenylate <=> Acetyl-CoA. Acetyl adenylate + CoA <=> AMP + Acetyl-CoA (R00236, EC 6.2.1.1). Catalysed by acetyl-CoA synthetase: acs.
* Acetaldehyde <=> Acetate. Acetaldehyde + NAD+ + H2O <=> Acetate + NADH + H+ (R00710, EC 1.2.1.3). Catalysed by aldehyde dehydrogenase (NAD+): H5J25_08120.
* Acetaldehyde <=> Acetate. Acetaldehyde + NADP+ + H2O <=> Acetate + NADPH + H+ (R00711, EC 1.2.1.-). Catalysed by aldehyde dehydrogenase: H5J25_01610.
* alpha-D-Ribose 1,2-cyclic phosphate 5-phosphate <=> D-Ribose 1,5-bisphosphate. alpha-D-Ribose 1,2-cyclic phosphate 5-phosphate + H2O <=> D-Ribose 1,5-bisphosphate (R10205, EC 3.1.4.55). Catalysed by phosphoribosyl 1,2-cyclic phosphate phosphodiesterase: H5J25_09245.
* Pyruvate <=> (R)-Lactate. (R)-Lactate + 2 Ferricytochrome c <=> Pyruvate + 2 Ferrocytochrome c + 2 H+ (R00197, EC 1.1.2.4). Catalysed by D-lactate dehydrogenase (cytochrome): H5J25_00800.
* Acetyl phosphate <=> Acetate. Acetyl phosphate + H2O <=> Acetate + Orthophosphate (R00317, EC 3.6.1.7). Catalysed by acylphosphatase: H5J25_09540.
* Pyruvate <=> Acetyl-CoA. Pyruvate + CoA + NAD+ <=> Acetyl-CoA + CO2 + NADH + H+ (R00209, EC 1.2.1.104). Catalysed by pyruvate dehydrogenase E1 component subunit alpha: pdhA (H5J25_09805); pyruvate dehydrogenase E1 component subunit beta: H5J25_09800; dihydrolipoyl dehydrogenase: lpdA; pyruvate dehydrogenase E2 component (dihydrolipoyllysine-residue acetyltransferase): H5J25_10820.
* L-Cysteate <=> 3-Sulfopyruvate. L-Cysteate + 2-Oxoglutarate <=> 3-Sulfopyruvate + L-Glutamate (R02433, EC 2.6.1.1). Catalysed by aspartate aminotransferase: H5J25_17400.
* D-Alanine <=> D-Alanyl-D-alanine. ATP + 2 D-Alanine <=> ADP + Orthophosphate + D-Alanyl-D-alanine (R01150, EC 6.3.2.4). Catalysed by D-alanine-D-alanine ligase: H5J25_12485.
* Pyruvate <=> Mercaptopyruvate. Mercaptopyruvate + Thioredoxin <=> Hydrogen sulfide + Pyruvate + Thioredoxin disulfide (R03105, EC 2.8.1.2). Catalysed by thiosulfate/3-mercaptopyruvate sulfurtransferase: sseA (H5J25_06430).
* 3-Sulfinylpyruvate <=> 3-Sulfino-L-alanine. 3-Sulfino-L-alanine + 2-Oxoglutarate <=> 3-Sulfinylpyruvate + L-Glutamate (R02619, EC 2.6.1.1). Catalysed by aspartate aminotransferase: H5J25_17400.
* Mercaptopyruvate <=> L-Cysteine. L-Cysteine + 2-Oxoglutarate <=> Mercaptopyruvate + Glutamate (R00896, EC 2.6.1.1). Catalysed by aspartate aminotransferase: H5J25_17400.
* Phosphoenolpyruvate <=> Pyruvate. Nucleoside triphosphate + Pyruvate <=> NDP + Phosphoenolpyruvate (R02320, EC 2.7.1.40). Catalysed by pyruvate kinase: pyk.
* Oxaloacetate <=> L-Aspartate. L-Aspartate + H2O + Oxygen <=> Oxaloacetate + Ammonia + Hydrogen peroxide (R00357, EC 1.4.3.16). Catalysed by L-aspartate oxidase: nadB.
* Glyoxylate <=> Glycolate. Glycolate + NAD+ <=> Glyoxylate + NADH + H+ (R00717, EC 1.1.1.26). Catalysed by glyoxylate reductase: H5J25_08380.
* 2-Oxoglutarate <=> Succinyl-CoA. 2-Oxoglutarate + CoA + NAD+ <=> Succinyl-CoA + CO2 + NADH + H+ (R08549, EC 1.2.1.105). Catalysed by dihydrolipoyl dehydrogenase: lpdA; 2-oxoglutarate dehydrogenase E2 component (dihydrolipoamide succinyltransferase): odhB.
* D-Glutamate <=> D-Glutamine. D-Glutamine + H2O <=> D-Glutamate + Ammonia (R01579, EC 3.5.1.2). Catalysed by glutaminase: H5J25_06255; phosphoribosylformylglycinamidine synthase subunit PurQ / glutaminase: purQ.
* 2-Methylpropanoyl-CoA <=> 2-Methylprop-2-enoyl-CoA. 2-Methylpropanoyl-CoA + Acceptor <=> 2-Methylprop-2-enoyl-CoA + Reduced acceptor (R02661, EC 1.3.8.7). Catalysed by acyl-CoA dehydrogenase: H5J25_02405, H5J25_11745, H5J25_11785, H5J25_13045.
* 2-Methylprop-2-enoyl-CoA <=> (S)-3-Hydroxyisobutyryl-CoA. 2-Methylprop-2-enoyl-CoA + H2O <=> (S)-3-Hydroxyisobutyryl-CoA (R04224, EC 4.2.1.17). Catalysed by enoyl-CoA hydratase: H5J25_16600.
* (S)-3-Hydroxyisobutyrate <=> (S)-Methylmalonate semialdehyde. (S)-3-Hydroxyisobutyrate + NAD+ <=> (S)-Methylmalonate semialdehyde + NADH + H+ (R05066, EC 1.1.1.31). Catalysed by 3-hydroxyisobutyrate dehydrogenase: H5J25_10885, mmsB (H5J25_16595).
* (S)-Methylmalonate semialdehyde <=> Propanoyl-CoA. (S)-Methylmalonate semialdehyde + CoA + NAD+ <=> Propanoyl-CoA + CO2 + NADH + H+ (R00935, EC 1.2.1.27). Catalysed by malonate-semialdehyde dehydrogenase (acetylating) / methylmalonate-semialdehyde dehydrogenase: H5J25_16620.
* (S)-Methylmalonate semialdehyde <=> Methylmalonate. (S)-Methylmalonate semialdehyde + NAD+ + H2O <=> Methylmalonate + NADH + H+ (R03869, EC 1.2.1.3). Catalysed by aldehyde dehydrogenase (NAD+): H5J25_08120.
* D-Phenylalanine <=> Phenylpyruvate. D-Phenylalanine + H2O + Quinone <=> Phenylpyruvate + Ammonia + Hydroquinone (R01374, EC 1.4.5.1). Catalysed by D-amino-acid dehydrogenase: H5J25_04215.
* Phenylpyruvate <=> 2-Hydroxyphenylacetate. Phenylpyruvate + Oxygen <=> 2-Hydroxyphenylacetate + CO2 (R01372, EC 1.13.11.27). Catalysed by 4-hydroxyphenylpyruvate dioxygenase: hppD.
* 2-Phenylacetamide <=> Phenylacetic acid. 2-Phenylacetamide + H2O <=> Phenylacetic acid + Ammonia (R02540, EC 3.5.1.4). Catalysed by amidase: H5J25_06985.
* L-Phenylalanine <=> 2-Phenylacetamide. L-Phenylalanine + Oxygen <=> 2-Phenylacetamide + CO2 (R00698, EC 1.11.1.21). Catalysed by catalase-peroxidase: katG (H5J25_07035).
* L-Phenylalanine <=> L-Tyrosine. Tetrahydrobiopterin + L-Phenylalanine + Oxygen <=> Dihydrobiopterin + L-Tyrosine + H2O (R01795, EC 1.14.16.1). Catalysed by phenylalanine-4-hydroxylase: H5J25_03575.
* Mandelonitrile <=> Prunasin. Prunasin + H2O <=> Mandelonitrile + D-Glucose (R02558, EC 3.2.1.21). Catalysed by beta-glucosidase: H5J25_02060, H5J25_15670, H5J25_20340.
* Prunasin <=> Amygdalin. Prunasin + D-Glucose <=> Amygdalin + H2O (R02985, EC 3.2.1.21). Catalysed by beta-glucosidase: H5J25_02060, H5J25_15670, H5J25_20340.
* Isoquercitrin <=> Rutin. Rutin + H2O <=> Isoquercitrin + beta-L-Rhamnose (R13063, EC 3.2.1.40). Catalysed by alpha-L-rhamnosidase: H5J25_00365, H5J25_20315.
* Quercetin <=> Isoquercitrin. Isoquercitrin + H2O <=> Quercetin + beta-D-Glucose (R13065, EC 3.2.1.21). Catalysed by beta-glucosidase: H5J25_02060, H5J25_15670, H5J25_20340.
* 4-Coumaryl alcohol <=> p-Hydroxyphenyl lignin (R04007, EC 1.11.1.21). Catalysed by catalase-peroxidase: katG.
* Coniferyl alcohol <=> Guaiacyl lignin (R02596, EC 1.11.1.21). Catalysed by catalase-peroxidase: katG.
* Sinapyl alcohol <=> Syringyl lignin (R03919, EC 1.11.1.21). Catalysed by catalase-peroxidase: katG.
* Itaconate <=> Itaconyl-CoA. ATP + Itaconate + CoA <=> ADP + Orthophosphate + Itaconyl-CoA (R02404, EC 6.2.1.5). Catalysed by succinyl-CoA synthetase alpha subunit: sucD; succinyl-CoA synthetase beta subunit: sucC.
* GTP <=> GMP. GTP + H2O <=> GMP + Diphosphate (R00426, EC 3.6.1.9). Catalysed by nucleoside triphosphate diphosphatase: mazG.
* GTP <=> Guanosine 3'-diphosphate 5'-triphosphate. ATP + GTP <=> AMP + Guanosine 3'-diphosphate 5'-triphosphate (R00429, EC 2.7.6.5). Catalysed by GTP diphosphokinase / guanosine-3',5'-bis(diphosphate) 3'-diphosphatase: H5J25_17230.
* Guanosine 3'-diphosphate 5'-triphosphate <=> Guanosine 3',5'-bis(diphosphate). Guanosine 3'-diphosphate 5'-triphosphate + H2O <=> Guanosine 3',5'-bis(diphosphate) + Orthophosphate (R03409, EC 3.6.1.11, 3.6.1.40). Catalysed by exopolyphosphatase / guanosine-5'-triphosphate,3'-diphosphate pyrophosphatase: H5J25_09345, H5J25_17040.
* Guanosine 3',5'-bis(diphosphate) <=> GDP. Guanosine 3',5'-bis(diphosphate) + H2O <=> GDP + Diphosphate (R00336, EC 3.1.7.2). Catalysed by GTP diphosphokinase / guanosine-3',5'-bis(diphosphate) 3'-diphosphatase: H5J25_17230.
* GDP <=> GTP. GTP + Pyruvate <=> GDP + Phosphoenolpyruvate (R00430, EC 2.7.1.40). Catalysed by pyruvate kinase: pyk.
* dGTP <=> dGMP. dGTP + H2O <=> dGMP + Diphosphate (R01855, EC 3.6.1.-). Catalysed by XTP/dITP diphosphohydrolase: rdgB (H5J25_05060).
* dGTP <=> Deoxyguanosine. dGTP + H2O <=> Deoxyguanosine + Triphosphate (R01856, EC 3.1.5.1). Catalysed by dGTPase: H5J25_12460.
* Dihydrofolate <=> Folate. Dihydrofolate + NAD+ <=> Folate + NADH + H+ (R02235, EC 1.5.1.3). Catalysed by dihydrofolate reductase: H5J25_06395.
* Folate <=> Tetrahydrofolate. Tetrahydrofolate + 2 NAD+ <=> Folate + 2 NADH + 2 H+ (R00937, EC 1.5.1.3). Catalysed by dihydrofolate reductase: H5J25_06395.
* Folinic acid <=> 5,10-Methenyltetrahydrofolate. ATP + Folinic acid + H+ <=> ADP + Orthophosphate + 5,10-Methenyltetrahydrofolate (R02301, EC 6.3.3.2). Catalysed by 5-formyltetrahydrofolate cyclo-ligase: H5J25_11695.
* Tetrahydrofolate <=> 10-Formyltetrahydrofolate. L-Methionyl-tRNA + 10-Formyltetrahydrofolate <=> Tetrahydrofolate + N-Formylmethionyl-tRNA (R03940, EC 2.1.2.9). Catalysed by methionyl-tRNA formyltransferase: H5J25_09035.
* Tetrahydrofolate <=> 5,10-Methenyltetrahydrofolate. 5'-Phosphoribosylglycinamide + 5,10-Methenyltetrahydrofolate + H2O <=> 5'-Phosphoribosyl-N-formylglycinamide + Tetrahydrofolate (R04326, EC 2.1.2.2). Catalysed by phosphoribosylglycinamide formyltransferase 1: purN.
* Folate <=> Tetrahydrofolate. Tetrahydrofolate + 2 NADP+ <=> Folate + 2 NADPH + 2 H+ (R00940, EC 1.5.1.3). Catalysed by dihydrofolate reductase: H5J25_06395.
